Sterol Biosynthesis in an organism or community that the file does not name
Subsystem of imIsor_annotated (weilandtd/flux-transfomer), a genome-scale metabolic model of an organism or community that the file does not name. It holds 4 reactions.
The model file names no subsystems; reactions are grouped by the subsystem or pathway that their identifiers have in BiGG, VMH, KEGG or MetaCyc, so a group may be only a fragment of its pathway.

- 2 H+ + 3-hydroxy-3-methylglutaryl-CoA + 2 NADPH => coenzyme A + (R)-mevalonate + 2 NADP(+) in the cytosol. Hydroxymethylglutaryl CoA reductase (EC 1.1.1.34), no gene assigned.
- ATP + (R)-mevalonate => (R)-5-phosphomevalonic acid + ADP + H+ in the cytosol. Mevalonate kinase  atp (EC 2.7.1.36), no gene assigned.
- (R)-5-phosphomevalonic acid + ATP => (R)-5-diphosphomevalonic acid + ADP in the cytosol. Phosphomevalonate kinase (EC 2.7.4.2), no gene assigned.
- (R)-5-diphosphomevalonic acid + ATP => ADP + carbon dioxide + isopentenyl diphosphate + phosphate in the cytosol. Diphosphomevalonate decarboxylase (EC 4.1.1.33), no gene assigned.